nanno_CCMP537_ori (svooss/iSO1949_N_oceanica-GEM): Transport, endoplasmic reticulum
Organism: an organism or community that the file does not name
8 reactions.

reaction | equation | compartment | EC | gene rule | PMID
tetradecanoyl-CoA transport (endoplasmic reticulum) | tetradecanoyl-CoA [cytoplasm] <=> tetradecanoyl-CoA [endoplasmic_reticulum] | several | - | - | -
tetradecenoyl-CoA transport (endoplasmic reticulum) | 2 H+ [cytoplasm] + tetradecenoyl-CoA [cytoplasm] <=> tetradecenoyl-CoA [endoplasmic_reticulum] | several | - | - | -
palmitoyl-CoA transport (endoplasmic reticulum) | hexadecanoyl-CoA [cytoplasm] <=> hexadecanoyl-CoA [endoplasmic_reticulum] | several | - | - | -
hexadecenoyl-CoA transport (endoplasmic reticulum) | (9Z)-hexadecenoyl-CoA [cytoplasm] <=> (9Z)-hexadecenoyl-CoA [endoplasmic_reticulum] | several | - | - | -
hexadecadienoyl-CoA transport (endoplasmic reticulum) | Hexadecadienoyl-CoA [cytoplasm] <=> Hexadecadienoyl-CoA [endoplasmic_reticulum] | several | - | - | -
octadecanoyl-CoA transport (endoplasmic reticulum) | octadecanoyl-coa [cytoplasm] <=> ocdccoa [endoplasmic_reticulum] | several | - | - | -
octadecenoyl-CoA transport (endoplasmic reticulum) | (11Z)-octadecenoyl-coa [cytoplasm] <=> ocdcecoa [endoplasmic_reticulum] | several | - | - | -
octadecenoyl-CoA transport (endoplasmic reticulum) | (9Z)-octadecenoyl-coa [cytoplasm] <=> ocdce9coa [endoplasmic_reticulum] | several | - | - | -